A KEGG organism pathway
Organism: Paenarthrobacter sp. R1 (Prokaryotes > Bacteria > Actinomycetota > Paenarthrobacter)
Genes are placed on KEGG's reference pathway by orthology. The organism may not use every step.
Only part of this genome's gene assignments is listed here.

Reaction sequence 1
1) L-Serine => O-Acetyl-L-serine. L-Serine + Acetyl-CoA <=> O-Acetyl-L-serine + CoA (R00586, EC 2.3.1.30). Catalysed by serine O-acetyltransferase: cysE (QN084_00810).
2) O-Acetyl-L-serine + Hydrogen sulfide => L-Cysteine. O-Acetyl-L-serine + Hydrogen sulfide <=> L-Cysteine + Acetate (R00897, EC 2.5.1.47). Catalysed by cysteine synthase: cysK (QN084_00805).

Reaction sequence 2 (genes listed for only part of it)
1) Sulfate <=> Adenylyl sulfate. ATP + Sulfate <=> Diphosphate + Adenylyl sulfate (R00529, EC 2.7.7.4). Catalysed by sulfate adenylyltransferase subunit 1: QN084_05260; sulfate adenylyltransferase subunit 2: cysD (QN084_05265).
2) Adenylyl sulfate => 3'-Phosphoadenylyl sulfate. Reaction R00509.
3) 3'-Phosphoadenylyl sulfate => Sulfite. Thioredoxin + 3'-Phosphoadenylyl sulfate <=> Thioredoxin disulfide + Sulfite + Adenosine 3',5'-bisphosphate (R02021, EC 1.8.4.8). Catalysed by phosphoadenosine phosphosulfate reductase: QN084_05270.
4) Sulfite <=> Hydrogen sulfide. Hydrogen sulfide + 6 Oxidized ferredoxin + 3 H2O <=> Sulfite + 6 Reduced ferredoxin + 6 H+ (R00859, EC 1.8.7.1). Catalysed by sulfite reductase (ferredoxin): QN084_05275.

Further reactions
O-Succinyl-L-homoserine + Hydrogen sulfide => Succinate + L-Homocysteine. O-Succinyl-L-homoserine + Hydrogen sulfide <=> L-Homocysteine + Succinate (R01288, EC 2.5.1.48). Catalysed by cystathionine gamma-synthase: QN084_05030, QN084_15935.
Thiosulfate => Sulfite. Thiosulfate + Cyanide ion <=> Sulfite + Thiocyanate (R01931, EC 2.8.1.1). Catalysed by thiosulfate/3-mercaptopyruvate sulfurtransferase: QN084_02995, QN084_20150.
L-Homoserine => O-Succinyl-L-homoserine. Succinyl-CoA + L-Homoserine <=> CoA + O-Succinyl-L-homoserine (R01777, EC 2.3.1.46). Catalysed by homoserine O-acetyltransferase/O-succinyltransferase: QN084_18620.
Alkanesulfonate => Sulfite. Alkanesulfonate + Reduced FMN + Oxygen <=> Aldehyde + FMN + Sulfite + H2O (R07210, EC 1.14.14.5). Catalysed by FMN reductase: QN084_10545, QN084_13400.
Methanesulfonic acid => Sulfite. Methanesulfonic acid + Reduced FMN + Oxygen <=> FMN + Sulfite + H2O + Formaldehyde (R10206, EC 1.14.14.34, 1.14.14.5). Catalysed by FMN reductase: QN084_10545, QN084_13400.

Other genes on the map
QN084_10085: ABC transporter substrate-binding protein [K15553]
QN084_05245: ABC transporter ATP-binding protein [K15555; EC 7.6.2.14]
QN084_10070: ABC transporter ATP-binding protein [K15555; EC 7.6.2.14]

The pathway described above: Sulfur metabolism - Paenarthrobacter sp. R1
KEGG pathway phrz00920
Class: Metabolism > Energy metabolism

Modules complete in this genome
Cysteine biosynthesis, serine => cysteine (M00021)
